Exchange reaction in Saccharomyces cerevisiae S288C
Subsystem of Model Exported from COBRA Toolbox (hongzhonglu/yeast_GEM_multi_omics_analysis), a genome-scale metabolic model of Saccharomyces cerevisiae S288C. It holds 273 reactions.

Boundary reactions, cytoplasm, leaves the system: (1->3)-beta-D-glucan; (R)-carnitine; (R)-lactate; (R)-mevalonate; (R)-pantothenate; (R,R)-2,3-butanediol; (S)-3-methyl-2-oxopentanoate; (S)-lactate; (S)-malate; 1-(sn-glycero-3-phospho)-1D-myo-inositol; 1-acylglycerophosphocholine; 2'-deoxyadenosine; 2'-deoxyguanosine; 2'-deoxyinosine; 2'-deoxyuridine; 2-isopropylmalate; 2-methylbutanal; 2-methylbutanol; 2-methylbutyl acetate; 2-oxoglutarate; 2-phenylethanol; 3-methylbutanal; 4-aminobenzoate; 5-aminolevulinate; 5-formyltetrahydrofolic acid; 7,8-diaminononanoate; 8-amino-7-oxononanoate; 9H-xanthine; acetaldehyde; acetate; adenine; adenosine 3',5'-bismonophosphate; adenosine; allantoate; allantoin; trehalose; alpha-D-glucosamine 6-phosphate; biotin; carbon dioxide; choline; citrate; cytidine; cytosine; D-arabinose; D-fructose; D-galactose; D-galacturonate; D-glucitol; D-mannose; D-ribose; D-xylose; decanoate; deoxycytidine; dTTP; episterol; ergosterol; ethanol; ethanolamine; ethyl acetate; fecosterol; FMN; folate; formate; fumarate; gamma-aminobutyrate; glutathione disulfide; glutathione; glycerol; L-glycine; glycolaldehyde; glyoxylate; guanine; guanosine; hexadecanal; hypoxanthine; indol-3-ylacetaldehyde; inosine; isoamyl acetate; isoamylol; isobutanol; isobutyl acetate; isobutyraldehyde; L-alanine; L-arabinitol; L-arabinose; L-arginine; L-asparagine; L-aspartate; L-cysteine; L-glucitol; L-glutamate; L-glutamine; L-histidine; L-homoserine; L-isoleucine; L-leucine; L-lysine; L-methionine; L-phenylalanine; L-proline; L-serine; L-sorbose; L-threonine; L-tryptophan; L-tyrosine; L-valine; lanosterol; laurate; maltose; myo-inositol; N,N'-diformyldityrosine; nicotinate; NMN; octanoate; ornithine; oxaloacetate; palmitate; palmitoleate; pectin; phenethyl acetate; phenylacetaldehyde; putrescine; pyridoxine; pyruvate; riboflavin; S-adenosyl-L-methionine; S-methyl-L-methionine; sn-glycero-3-phosphocholine; spermidine; spermine; stearate; succinate; sucrose; sulphite; taurine; TDP; thiamine; TMP; thymidine; tryptophol; uracil; urea; uridine; xanthosine; xylitol; zymosterol; biomass; 14-demethyllanosterol; ergosta-5,7,22,24(28)-tetraen-3beta-ol; butyrate.

Boundary reactions, cytoplasm, leaves the system: hexanoate; oleate; myristate; raffinose; melibiose; cysteamine; methanol; Ala-Gly; 3-oxalomalate(3-); 6-O-alpha-D-glucopyranosyl-D-fructofuranose; 5-dehydro-D-gluconate; D-tagatose; turanose; D-glucose 6-phosphate; alpha-maltotriose; D-glucose 1-phosphate; methyl alpha-D-glucopyranoside; D-Glucosamine; glycerone; Ala-Gln; Ala-Leu; Gly-Gln; Ala-His; Gly-Asn; Ala-Glu; Gly-Met; Ala-Asp; Gly-Glu; Ala-Thr; Met-Ala; L-citrulline; 2-aminobutanoate; choline phosphate; glycerol 1-phosphate; 2-phospho-D-glyceric acid; GMP; 3-phospho-serine; O-phosphonatooxy-D-serine(2-); diphosphate; triphosphate; phosphoenolpyruvate; N(omega)-phospho-L-arginine; carbamoyl phosphate; O-phosphoethanolamine; cysteamine S-phosphate; guanosine 2'-monophosphate; glycerol 2-phosphate(2-); 3'-GMP; 2-phosphoglycolate; 6-phospho-D-gluconate; D-mannose 6-phosphate; 2',3'-cyclic GMP; O(4)-phospho-L-tyrosine; O-phospho-L-threonine; 3-phosphonato-D-glycerate(3-); adenosine 2'-phosphate; 3'-AMP; 2',3'-cyclic AMP; D-mannose 1-phosphate; AMP; N(alpha)-acetyl-L-methionine; L-Methionine S-oxide; 3-sulfino-L-alanine; N-acetyl-L-cysteine; L-cysteate; 2-hydroxyethane-1-sulfonate; acetoacetate; N-acetyl-L-glutamate; UMP; CMP; thymidine 5'-monophosphate; thymidine 3'-monophosphate; cytidine 2'-phosphate; uridine 2'-phosphate; 3'-UMP; 2',3'-cyclic CMP; 2',3'-cyclic UMP; ethyl hexanoate; ethyl octanoate; ethyl butanoate; hexyl acetate; ethyl decanoate; propanal; propanol; methional; methionol; (4-hydroxyphenyl)acetaldehyde; tyrosol; tyrosyl acetate; methionyl acetate; propyl acetate; ethyl propionate; hydrogen sulfide; alkanesulfonate; taurocholate; ethyl (2S)-lactate; ethyl (2R)-lactate; diethyl succinate; monoethyl succinate; ethyl benzoate; ethyl pyruvate; benzyl acetate; ethyl isobutyrate; ethyl 2-methylbutyrate.

Boundary reactions, cytoplasm, both ways: ammonium; D-glucose; H+; iron(2+); oxygen; phosphate; potassium; sodium; sulphate; H2O; chloride; Cu2(+); Mn(2+); Zn(2+); Mg(2+); Ca(2+).

Boundary reactions, cytoplasm, closed by default: bicarbonate; lipid backbone; lipid chain.